AGORA2 Salmonella enterica subsp enterica serovar Enteritidis str CDC 2010K 1808: Starch and sucrose metabolism
Organism: Salmonella enterica subsp enterica serovar Enteritidis str CDC 2010K 1808
20 reactions and 13 genes.

- Maltose + maltotriose -> D-glucose + Maltotetraose in the cytosol. Amylomaltase (maltotriose) (EC 2.4.1.25), encoded by SEEE1808_RS38330. MetaNetX MNXR94163.
- H2O + alpha-Methyl-D-glucoside <-> D-glucose + methanol in the cytosol. beta-glucosidase (methyl-alpha-D-glucoside) (EC 3.2.1.21), encoded by SEEE1808_RS28395. MetaNetX MNXR94312.
- H2O + beta-Methylglucoside <-> D-glucose + methanol in the cytosol. beta-glucosidase (EC 3.2.1.21), encoded by SEEE1808_RS28395. MetaNetX MNXR94313.
- Maltose + Maltotetraose -> D-glucose + maltopentaose in the cytosol. Amylomaltase (maltotetraose) (EC 2.4.1.25), encoded by SEEE1808_RS38330. MetaNetX MNXR94164.
- Maltose + maltopentaose -> D-glucose + Maltohexaose in the cytosol. Amylomaltase (maltopentaose) (EC 2.4.1.25), encoded by SEEE1808_RS38330. MetaNetX MNXR94165.
- Maltose + Maltohexaose -> D-glucose + maltoheptaose in the cytosol. Amylomaltase (maltohexaose) (EC 2.4.1.25), encoded by SEEE1808_RS38330. MetaNetX MNXR94166.
- maltoheptaose + phosphate <-> D-Glucose 1-phosphate + Maltohexaose in the cytosol. Maltodextrin phosphorylase (maltoheptaose) (EC 2.4.1.1), encoded by SEEE1808_RS38335. MetaNetX MNXR39736.
- CTP + D-Glucose 1-phosphate + H+ <-> CDPglucose + Diphosphate in the cytosol. Glucose-1-phosphate cytidylyltransferase (EC 2.7.7.33), encoded by SEEE1808_RS33790. MetaNetX MNXR71287.
- maltopentaose + phosphate <-> D-Glucose 1-phosphate + Maltotetraose in the cytosol. Maltodextrin phosphorylase (maltopentaose) (EC 2.4.1.1), encoded by SEEE1808_RS38335. MetaNetX MNXR83380.
- Maltohexaose + phosphate <-> D-Glucose 1-phosphate + maltopentaose in the cytosol. Maltodextrin phosphorylase (maltohexaose) (EC 2.4.1.1), encoded by SEEE1808_RS38335. MetaNetX MNXR39735.
- cellobiose + H2O -> 2 D-glucose in the cytosol. 1,4-beta-D-Glucan glucohydrolase (EC 3.2.1.21), encoded by SEEE1808_RS28395. MetaNetX MNXR6106.
- ADP alpha-D-glucoside(2-) -> ADP + Glycogen + H+ in the cytosol. glycogen synthase (ADPGlc) (EC 2.4.1.21), encoded by SEEE1808_RS38435. MetaNetX MNXR80378.
- Glycogen + phosphate -> D-Glucose 1-phosphate in the cytosol. glycogen phosphorylase, encoded by SEEE1808_RS38335 or SEEE1808_RS38430. MetaNetX MNXR93939.
- H2O + Maltose -> 2 D-glucose in the cytosol. Alpha-Glucosidase (EC 3.2.1.20), encoded by SEEE1808_RS41035. KEGG R00028; MetaNetX MNXR101350.
- H2O + Maltose 6-phosphate -> D-Glucose 6-phosphate + D-glucose in the cytosol. maltose-6-phosphate hydrolase (EC 3.2.1.122), no gene assigned. MetaNetX MNXR93691.
- D-Glucose 6-phosphate + UDPglucose -> H+ + alpha,alpha-Trehalose 6-phosphate + UDP in the cytosol. alpha,alpha-trehalose-phosphate synthase (UDP-forming) (EC 2.4.1.15), encoded by SEEE1808_RS45170. MetaNetX MNXR69996.
- H2O + alpha,alpha-Trehalose 6-phosphate -> D-Glucose 6-phosphate + D-glucose in the cytosol. trehalose-6-phosphate hydrolase (EC 3.2.1.93), encoded by SEEE1808_RS25915. MetaNetX MNXR93690.
- H2O + alpha,alpha-Trehalose 6-phosphate -> phosphate + Trehalose in the cytosol. trehalose-phosphatase (EC 3.1.3.12), encoded by SEEE1808_RS45175. MetaNetX MNXR5121.
- H2O + Trehalose -> 2 D-glucose in the cytosol. Alpha, Alpha-Trehalase (EC 3.2.1.28), encoded by SEEE1808_RS44420 or SEEE1808_RS38765. KEGG R06103; MetaNetX MNXR95163.
- Acetyl-CoA + Maltose <-> Acetyl-maltose + CoA in the cytosol. maltose O-acetyltransferase (EC 2.3.1.79), encoded by SEEE1808_RS41380. MetaNetX MNXR3392.

Genes: SEEE1808_RS38330, SEEE1808_RS28395, SEEE1808_RS33790, SEEE1808_RS38335, SEEE1808_RS38430, SEEE1808_RS38435, SEEE1808_RS41035, SEEE1808_RS41380, SEEE1808_RS25915, SEEE1808_RS45175, SEEE1808_RS45170, SEEE1808_RS44420, SEEE1808_RS38765